495.31 (emmamglass/Bacterial_Pathogens_GENRE_Database): Glycerolipid metabolism
Organism: Neisseria elongata
6 reactions and 13 genes.
The model file names no subsystems; reactions are grouped by the subsystem or pathway that their identifiers have in BiGG, VMH, KEGG or MetaCyc, so a group may be only a fragment of its pathway.
Gene identifiers with a prefix, such as sld:T261_0279, appear to be sequence matches in KEGG and can belong to other species.

1. D-Glyceraldehyde:Nad+ Oxidoreductase (rxn32139_c), EC 1.2.1.3
   D-Glyceraldehyde + H2O + NAD -> Glycerate + NADH + 2 H+  (cytosol)
   Genes: sld:T261_0279 or nmj:NM96_00780 or nel:NELON_09695

2. UDPglucose:1,2-diacylglycerol 3-D-glucosyltransferase (rxn06219_c), EC 2.4.1.157, 2.4.1.336
   1,2-Diacyl-sn-glycerol + UDP-glucose <-> Glcbeta1->3acyl2Gro + UDP  (cytosol)
   Genes: moy:CVS54_00194

3. ATP:1,2-diacylglycerol 3-phosphotransferase (rxn06139_c), EC 2.7.1.107
   ATP + 1,2-Diacyl-sn-glycerol <-> ADP + H+ + 1,2-diacyl-sn-glycerol 3-phosphate  (cytosol)
   Genes: spc:Sputcn32_1320 or nel:NELON_09670

4. Acyl-Coa:1-Acyl-Sn-Glycerol-3-Phosphate 2-O-Acyltransferase (rxn06140_c), EC 2.3.1.51
   1,2-diacyl-sn-glycerol 3-phosphate + CoA + 2 H+ <-> 1-Acyl-sn-glycerol 3-phosphate + Acyl-CoA  (cytosol)
   Genes: nel:NELON_03250 or nel:NELON_05690 or abac:LuPra_04909 or nel:NELON_02330

5. acyl-CoA:sn-glycerol-3-phosphate 1-O-acyltransferase (rxn05901_c), EC 2.3.1.15
   H+ + Glycerol-3-phosphate + Acyl-CoA <-> CoA + 1-Acyl-sn-glycerol 3-phosphate  (cytosol)
   Genes: nel:NELON_02610 or nek:CGZ77_10505

6. Monoacylglycerol Acylhydrolase (rxn15667_c), EC 3.1.1.23, 3.1.1.79
   Glyceride + H2O <-> Carboxylic acid + H+ + Glycerol  (cytosol)
   Genes: lis:LIL_12806

Genes: nel:NELON_03250, nel:NELON_05690, abac:LuPra_04909, nel:NELON_02330, sld:T261_0279, nmj:NM96_00780, nel:NELON_09695, moy:CVS54_00194, spc:Sputcn32_1320, nel:NELON_09670, lis:LIL_12806, nel:NELON_02610, nek:CGZ77_10505